# Toluene degradation - Salmonella enterica subsp. enterica serovar Typhimurium DT104
KEGG pathway send00623
Organism: Salmonella enterica subsp. enterica serovar Typhimurium DT104 (Prokaryotes > Bacteria > Enterobacteria > Salmonella)
The steps and any description are KEGG's general ones. This genome's genes are matched to them by orthology.
Class: Metabolism > Xenobiotics biodegradation and metabolism

Reactions
* 3-Chloro-2-methyldienelactone => 3-Chloro-2-methylmaleylacetate. 3-Chloro-2-methyldienelactone + H2O <=> 3-Chloro-2-methylmaleylacetate (R09220, EC 3.1.1.45). Catalysed by carboxymethylenebutenolidase: ysgA (DT104_39811).
* 2-Chloro-5-methyl-cis-dienelactone => 2-Chloro-5-methylmaleylacetate. 2-Chloro-5-methyl-cis-dienelactone + H2O <=> 2-Chloro-5-methylmaleylacetate (R09222, EC 3.1.1.45). Catalysed by carboxymethylenebutenolidase: ysgA.

Compounds on the reference map, across all species
Succinyl-CoA; 4-Hydroxybenzoate; Benzoate; 3,4-Dihydroxybenzoate; Benzaldehyde; Benzoyl-CoA; Benzyl alcohol; 3-Hydroxybenzoate; 4-Hydroxybenzaldehyde; Toluene; 3-Cresol; 4-Cresol; o-Cresol; 4-Sulfobenzoate; 2,3-Dihydroxytoluene; 3-Hydroxybenzaldehyde; 3-Hydroxybenzyl alcohol; 3-Methyl-cis,cis-hexadienedioate; 3-Methylmuconolactone; 4-Methylmuconolactone; Toluene-cis-dihydrodiol; Toluene-4-sulfonate; 4-Sulfobenzyl alcohol; 4-Sulfobenzaldehyde; 4-Methylcatechol; Benzylsuccinate; Benzylsuccinyl-CoA; E-Phenylitaconyl-CoA; (2S)-[(R)-Hydroxy(phenyl)methyl]succinyl-CoA; (S)-2-Benzoylsuccinyl-CoA; 2,4-Dimethylphenol; 2,4-Dichlorotoluene; 4,6-Dichloro-3-methyl-cis-1,2-dihydroxycyclohexa-3,5-diene; 4,6-Dichloro-3-methylcatechol; 3,5-Dichloro-2-methylmuconate; 2-Chloro-5-methyl-cis-dienelactone; 2-Chloro-5-methylmaleylacetate; 5-Methylmaleylacetate; 2-Methyl-3-oxoadipate; 3,5-Dichloro-2-methylmuconolactone; 3-Chloro-2-methyldienelactone; 3-Chloro-2-methylmaleylacetate; 4-Methyl-3-oxoadipate-enol-lactone; 4-Methyl-3-oxoadipate; 4-Hydroxy-3-methylbenzaldehyde; 4-Hydroxy-3-methylbenzoate; 4-Hydroxyisophthalate

Related pathways
* Benzoate degradation
